One subsystem of AGORA2 Escherichia coli H120, a genome-scale metabolic model of Escherichia coli H120, version 2.01: 6 reactions and 8 genes.

1. Carnityl-CoA dehydratse, EC 4.2.1.149
   L-Carnitinyl-CoA <-> crotonobetainyl-CoA + H2O  (cytosol)
   Genes: EREG_RS10450 or WP_000004404.1

2. 2,3-dihydroxybenzoate adenylate synthase, EC 2.7.7.58
   2,3-Dihydroxybenzoate + ATP + H+ -> (2,3-Dihydroxybenzoyl)adenylate + Diphosphate  (cytosol)
   Genes: EREG_RS07680

3. Protein arginine iminohydrolase
   L-Arginyl-Protein + H2O + H+ <-> Ammonium + Protein L-citrulline  (cytosol)
   Genes: EREG_RS08000

4. NADPH protein-disulfide oxidoreductase
   NADP+ + Protein dithiol <-> H+ + NADPH + Protein disulfide  (cytosol)
   Genes: EREG_RS12015

5. triphosphoribosyl-dephospho-CoA synthase
   ATP + Dephospho-CoA + H+ <-> Adenine + 2-(5-triphosphoribosyl)-3-dephospho-CoA  (cytosol)
   Genes: WP_001295473.1 or EREG_RS05370

6. Peptide-methionine thioredoxin-disulfide S-oxidoreductase
   H2O + Peptide-L-methionine + Oxidized thioredoxin <-> Peptide-L-methionine (R)-S-oxide + Reduced thioredoxin  (cytosol)
   Genes: EREG_RS21495

Genes: EREG_RS10450, WP_000004404.1, EREG_RS07680, EREG_RS08000, EREG_RS12015, WP_001295473.1, EREG_RS05370, EREG_RS21495

Subsystem: Others